One subsystem of AGORA2 Bacteroides vulgatus CL09T03C04, a genome-scale metabolic model of Bacteroides vulgatus CL09T03C04, version 2.01: 15 reactions and 13 genes.

1. Erythrose 4-phosphate dehydrogenase, EC 1.2.1.72
   D-Erythrose 4-phosphate + Water + Nicotinamide adenine dinucleotide <-> 4-Phospho-D-erythronate + 2 proton + Nicotinamide adenine dinucleotide - reduced  (cytosol)
   Genes: HMPREF1058_RS06050
   MetaNetX MNXR1822

2. Erythronate 4-phosphate (4per) dehydrogenase, EC 1.1.1.290
   4-Phospho-D-erythronate + Nicotinamide adenine dinucleotide <-> proton + Nicotinamide adenine dinucleotide - reduced + 2-Oxo-3-hydroxy-4-phosphobutanoate  (cytosol)
   Genes: WP_005850122.1 or HMPREF1058_RS10820
   MetaNetX MNXR4160

3. O-Phospho-4-hydroxy-L-threonine:2-oxoglutarate aminotransferase, EC 2.6.1.52
   L-glutamate + 2-Oxo-3-hydroxy-4-phosphobutanoate <-> 2-Oxoglutarate + O-Phospho-4-hydroxy-L-threonine  (cytosol)
   Genes: HMPREF1058_RS04300 or WP_005843530.1
   MetaNetX MNXR32039

4. 4-Hydroxy-L-threonine synthase, EC 4.2.3.1
   Water + O-Phospho-4-hydroxy-L-threonine -> 4-Hydroxy-L-threonine + hydrogenphosphate  (cytosol)
   Genes: WP_005848845.1 or HMPREF1058_RS14730
   MetaNetX MNXR239

5. 4-Hydroxy-L-threonine decarboxylase
   4-Hydroxy-L-threonine + proton <-> 3-Aminopropane-1,2-diol + Carbon dioxide  (cytosol)
   Genes: WP_005848642.1

6. NAD-dependent threonine 4-phosphate dehydrogenase, EC 1.1.1.262
   Nicotinamide adenine dinucleotide + O-Phospho-4-hydroxy-L-threonine <-> 2-Amino-3-oxo-4-phosphonooxybutyrate + proton + Nicotinamide adenine dinucleotide - reduced  (cytosol)
   Genes: HMPREF1058_RS17035 or HMPREF1058_RS17035
   MetaNetX MNXR85368

7. 4-hydroxythreonine-4-phosphate dehydrogenase, EC 1.1.1.262
   2-Amino-3-oxo-4-phosphonooxybutyrate + proton -> 3-Amino-2-oxopropyl phosphate + Carbon dioxide  (cytosol)
   Genes: HMPREF1058_RS17035
   MetaNetX MNXR85587

8. pyridoxine 5-phosphate synthase, EC 2.6.99.2
   3-Amino-2-oxopropyl phosphate + 1-deoxy-D-xylulose 5-phosphate -> 2 Water + proton + Pyridoxine 5-phosphate + hydrogenphosphate  (cytosol)
   Genes: HMPREF1058_RS08325 or WP_005840777.1
   MetaNetX MNXR8716

9. Pyridoxine 5-Phosphate Oxidase, EC 1.4.3.5
   O2 + Pyridoxine 5-phosphate -> Hydrogen peroxide + Pyridoxal 5-phosphate  (cytosol)
   Genes: WP_005852446.1
   MetaNetX MNXR4138

10. pyridoxine 5-phosphate oxidase (anaerboic, EC 1.4.3.5
   Nicotinamide adenine dinucleotide + Pyridoxine 5-phosphate -> proton + Nicotinamide adenine dinucleotide - reduced + Pyridoxal 5-phosphate  (cytosol)

11. 4-(phosphonooxy)threonine:NAD oxidoreductase
   Nicotinamide adenine dinucleotide + O-Phospho-4-hydroxy-L-threonine <-> 3-Amino-2-oxopropyl phosphate + Carbon dioxide + Nicotinamide adenine dinucleotide - reduced  (cytosol)
   Genes: HMPREF1058_RS17035

12. Pyridoxamine Kinase, EC 2.7.1.35
   ATP + Pyridoxamine -> ADP + proton + Pyridoxamine 5-phosphate  (cytosol)
   Genes: HMPREF1058_RS09650
   Rhea 25107; KEGG R02493; MetaNetX MNXR103357

13. Pyridoxamine 5-Phosphate Oxidase, EC 1.4.3.5
   Water + O2 + Pyridoxamine 5-phosphate -> Hydrogen peroxide + Ammonium + Pyridoxal 5-phosphate  (cytosol)
   Genes: WP_005852446.1
   MetaNetX MNXR84084

14. Pyridoxal Kinase, EC 2.7.1.35
   ATP + Pyridoxal -> ADP + proton + Pyridoxal 5-phosphate  (cytosol)
   Genes: HMPREF1058_RS09650
   Rhea 10227; KEGG R00174; MetaNetX MNXR103361

15. Pyridoxine Kinase, EC 2.7.1.35
   ATP + Pyridoxine -> ADP + proton + Pyridoxine 5-phosphate  (cytosol)
   Genes: HMPREF1058_RS09650
   Rhea 25111; KEGG R01909; MetaNetX MNXR103362

Genes: WP_005848845.1, HMPREF1058_RS14730, HMPREF1058_RS17035, HMPREF1058_RS06050, WP_005848642.1, HMPREF1058_RS04300, WP_005843530.1, WP_005852446.1, HMPREF1058_RS08325, WP_005840777.1, WP_005850122.1, HMPREF1058_RS10820, HMPREF1058_RS09650

Subsystem: Vitamin B6 metabolism